Glycolysis / Gluconeogenesis in Gordonibacter massiliensis Marseille P2775
Subsystem of EMBL GEMs Gordonibacter massiliensis Marseille P2775, a genome-scale metabolic model of Gordonibacter massiliensis Marseille P2775. It holds 19 reactions and 17 genes.
The model file names no subsystems; reactions are grouped by the subsystem or pathway that their identifiers have in BiGG, VMH, KEGG or MetaCyc, so a group may be only a fragment of its pathway.

reaction | equation | compartment | EC | gene rule | PMID
ENO: Enolase | D-Glycerate 2-phosphate <=> H2O + Phosphoenolpyruvate | cytosol | 4.2.1.11 | WP_080143782.1 | -
PYK: Pyruvate kinase | ADP + H+ + Phosphoenolpyruvate => ATP + Pyruvate | cytosol | 2.7.1.40 | WP_080144997.1 | -
LDH_L: L-lactate dehydrogenase | L-Lactate + NAD+ <=> H+ + NADH + Pyruvate | cytosol | 1.1.1.27 | WP_080142215.1 | -
G6PI3: Glucose 6 phosphate isomerase | Beta D glucose 6 phosphate <=> D-Fructose 6-phosphate | cytosol | 5.3.1.9 | WP_080144025.1 | -
F6PA: Fructose 6-phosphate aldolase | D-Fructose 6-phosphate <=> Dihydroxyacetone + Glyceraldehyde 3-phosphate | cytosol | 4.1.2 | - | -
FBA: Fructose-bisphosphate aldolase | D-Fructose 1,6-bisphosphate <=> Dihydroxyacetone phosphate + Glyceraldehyde 3-phosphate | cytosol | 4.1.2.13 | WP_080142652.1 or WP_080144251.1 | -
TPI: Triose-phosphate isomerase | Dihydroxyacetone phosphate <=> Glyceraldehyde 3-phosphate | cytosol | 5.3.1.1 | WP_080142960.1 or WP_080142961.1 | -
GAPD: Glyceraldehyde-3-phosphate dehydrogenase | Glyceraldehyde 3-phosphate + NAD+ + Phosphate <=> 3-Phospho-D-glyceroyl phosphate + H+ + NADH | cytosol | 1.2.1.59 | WP_080142958.1 | -
GAPDi_nadp: Glyceraldehyde-3-phosphate dehydrogenase (NAD(P)+) (phosphorylating) | 3-Phospho-D-glyceroyl phosphate + H+ + NADPH => Glyceraldehyde 3-phosphate + NADP+ + Phosphate | cytosol | 1.2.1.59 | WP_080142958.1 | -
PGK: Phosphoglycerate kinase | 3-Phospho-D-glycerate + ATP <=> 3-Phospho-D-glyceroyl phosphate + ADP | cytosol | 2.7.2.3 | WP_080142960.1 | -
PFK: Phosphofructokinase | ATP + D-Fructose 6-phosphate => ADP + D-Fructose 1,6-bisphosphate + H+ | cytosol | 2.7.1.11 | WP_080144463.1 | -
FBP: Fructose-bisphosphatase | D-Fructose 1,6-bisphosphate + H2O => D-Fructose 6-phosphate + Phosphate | cytosol | 3.1.3.11 | WP_080142142.1 or WP_080143213.1 | -
PGI: Glucose-6-phosphate isomerase | D-Glucose 6-phosphate <=> D-Fructose 6-phosphate | cytosol | 5.3.1.9 | WP_080144025.1 | -
PGM: Phosphoglycerate mutase | D-Glycerate 2-phosphate <=> 3-Phospho-D-glycerate | cytosol | 5.4.2.12 | WP_080142744.1 or WP_080142962.1 | -
G6PP: Glucose-6-phosphate phosphatase | D-Glucose 6-phosphate + H2O => D-Glucose + Phosphate | cytosol | 3.1.3.9 | WP_080144452.1 | -
HEX1: Hexokinase (D-glucose:ATP) | ATP + D-Glucose => ADP + D-Glucose 6-phosphate + H+ | cytosol | 2.7.1.2 | WP_080143942.1 | -
GLCP: Glycogen phosphorylase | Glycogen + Phosphate => D-Glucose 1-phosphate | cytosol | - | - | -
GLGC: Glucose-1-phosphate adenylyltransferase | ATP + D-Glucose 1-phosphate + H+ => ADPglucose + Diphosphate | cytosol | 2.7.7.27 | WP_080144569.1 | -
GLCS1: Glycogen synthase (ADPGlc) | ADPglucose => ADP + Glycogen + H+ | cytosol | 2.4.1.21 | - | -

Genes: WP_080143782.1, WP_080142652.1, WP_080144251.1, WP_080142142.1, WP_080143213.1, WP_080144025.1, WP_080144452.1, WP_080142958.1, WP_080144569.1, WP_080143942.1, WP_080142215.1, WP_080144463.1, WP_080142960.1, WP_080142744.1, WP_080142962.1, WP_080144997.1, WP_080142961.1